Carbon fixation in photosynthetic organisms - Myxococcus sp. SDU36
KEGG pathway myk00710
Organism: Myxococcus sp. SDU36 (Prokaryotes > Bacteria > Myxococcota > Myxococcus)
Genes are placed on KEGG's reference pathway by orthology. The organism may not use every step.
Only part of this genome's gene assignments is listed here.
Class: Metabolism > Energy metabolism

Reactions
3-Phospho-D-glyceroyl phosphate => D-Glyceraldehyde 3-phosphate. D-Glyceraldehyde 3-phosphate + Orthophosphate + NAD+ <=> 3-Phospho-D-glyceroyl phosphate + NADH + H+ (R01061, EC 1.2.1.12). Catalysed by glyceraldehyde 3-phosphate dehydrogenase (phosphorylating): gap (KGD87_03265).
D-Glyceraldehyde 3-phosphate <=> Glycerone phosphate (R01015, EC 5.3.1.1). Catalysed by triosephosphate isomerase (TIM): tpiA (KGD87_03275).
D-Ribose 5-phosphate <=> D-Ribulose 5-phosphate (R01056, EC 5.3.1.6). Catalysed by ribose 5-phosphate isomerase A: rpiA (KGD87_16675).
Phosphoenolpyruvate => Oxaloacetate. Orthophosphate + Oxaloacetate <=> H2O + Phosphoenolpyruvate + CO2 (R00345, EC 4.1.1.31). Catalysed by phosphoenolpyruvate carboxylase: KGD87_12215.
